Organism: Saccharomyces cerevisiae S288C
Source: YMDB

## Reactions of these enzymes among the pathway's metabolites
1. PA(10:0/14:1(9Z)) + Hydrogen Ion + Cytidine triphosphate => Pyrophosphate + CDP-DG(10:0/14:1(9Z)); enzyme: Phosphatidate cytidylyltransferase (CDS1), Phosphatidate cytidylyltransferase, mitochondrial (TAM41)
2. CDP-DG(10:0/14:1(9Z)) + Glycerol 3-phosphate => PGP(16:0/16:0) + Hydrogen Ion + Cytidine monophosphate; enzyme: CDP-diacylglycerol--glycerol-3-phosphate 3-phosphatidyltransferase (PGS1)
3. PGP(16:0/16:0) + water => phosphate + PG(16:0/16:0); enzyme: Phosphatidylglycerophosphatase GEP4, mitochondrial (GEP4)
4. PG(16:0/16:0) + CDP-DG(16:1(9Z)/28:0) => Cytidine monophosphate + Hydrogen Ion + CL(10:0/14:1(9Z)/16:1(9Z)/28:0); enzyme: Cardiolipin synthase (CRD1)
5. CL(10:0/14:1(9Z)/16:1(9Z)/28:0) => 1-MLCL(0:0/10:0/14:1(9Z)/16:1(9Z)); enzyme: Cld1p (N1P9W4)
6. 2-MLCL(10:0/14:1(9Z)/16:1(9Z)/0:0) => CL(10:0/14:1(9Z)/16:1(9Z)/28:0); enzyme: Taz1p (N1NWI7)

## Proteins
Probable 1-acyl-sn-glycerol-3-phosphate acyltransferase (SLC1, YDL052C, P33333); Glycerol-3-phosphate O-acyltransferase 1 (GPT1, YBL011W, P32784); Glycerol-3-phosphate O-acyltransferase 2 (GPT2, YKR067W, P36148); Lysophospholipid acyltransferase (ALE1, YOR175C, Q08548); CDP-diacylglycerol--glycerol-3-phosphate 3-phosphatidyltransferase (PGS1, YCL004W, P25578); Phosphatidate cytidylyltransferase (CDS1, YBR029C, P38221); Cardiolipin synthase (CRD1, YDL142C, Q07560); Lipase 5 (TGL5, YOR081C, Q12043); Lipase 4 (TGL4, YKR089C, P36165); Phosphatidylglycerophosphatase GEP4, mitochondrial (GEP4, YHR100C, P38812); Taz1p (N1NWI7); Cld1p (N1P9W4); Mitochondrial distribution and morphology protein 35 (MDM35, YKL053C-A, O60200); Mitochondrial distribution and morphology protein 10 (MDM10, YAL010C, P18409); Maintenance of mitochondrial morphology protein 1 (MMM1, YLL006W, P41800); Mitochondrial distribution and morphology protein 34 (MDM34, YGL219C, P53083); Phosphatidate cytidylyltransferase, mitochondrial (TAM41, YGR046W, P53230); Protein UPS1, mitochondrial (UPS1, YLR193C, Q05776); Lysophosphatidic acid:oleoyl-CoA acyltransferase 1 (LOA1, YPR139C, Q06508); Mitochondrial distribution and morphology protein 12 (MDM12, YOL009C, Q92328)

## Metabolites
Coenzyme A; Glycerol 3-phosphate; Pyrophosphate; LPA(16:0/0:0); Cytidine triphosphate; Palmityl-CoA; Dihydroxyacetone phosphate; Cytidine monophosphate; NADPH; NADP; hexadec-2-enoyl-CoA; palmitoyl-CoA; hydron; water; phosphate; PA(16:0/16:1(9Z)); CL(10:0/14:1(9Z)/16:1(9Z)/28:0); 1-MLCL(0:0/10:0/14:1(9Z)/16:1(9Z)); 2-MLCL(10:0/14:1(9Z)/16:1(9Z)/0:0); CDP-DG(10:0/14:1(9Z)); CDP-DG(16:1(9Z)/28:0); PA(10:0/14:1(9Z)); PGP(16:0/16:0); PG(16:0/16:0); Glycerone phosphate

Pathway: Cardiolipin Biosynthesis CL(10:0/14:1(9Z)/16:1(9Z)/28:0) (PW004609)